Gut microbiome atlas model msp_0216: Amino sugar and nucleotide sugar metabolism
Organism: Odoribacter laneus (metagenomic species pangenome msp_0216)
26 reactions.
The model file names no subsystems; reactions are grouped by the subsystem or pathway that their identifiers have in BiGG, VMH, KEGG or MetaCyc, so a group may be only a fragment of its pathway.

1. Hexosaminidase (rxn00016), EC 3.2.1.52
   H2O + Chitobiose => 2 N-Acetyl-D-glucosamine  (cytosol)

2. N-Acyl-D-glucosamine 2-epimerase (rxn00897), EC 5.1.3.8
   N-Acetyl-D-glucosamine <=> N-Acetyl-D-mannosamine  (cytosol)

3. N-Acetylneuraminate pyruvate-lyase (pyruvate-phosphorylating) (rxn01316), EC 2.5.1.56, 4.1.3.19
   H2O + Phosphoenolpyruvate + N-Acetyl-D-mannosamine => Phosphate + H+ + Neu5Ac  (cytosol)

4. CTP:N-acylneuraminate cytidylyltransferase (rxn00827), EC 2.7.7.43
   CTP + Neu5Ac => PPi + CMP-N-acetylneuraminate  (cytosol)

5. N-Acetylneuraminate pyruvate-lyase (rxn01322), EC 4.1.3.3
   Neu5Ac <=> Pyruvate + N-Acetyl-D-mannosamine  (cytosol)

6. D-Glucosamine-6-phosphate ketol-isomerase(deaminating) (rxn00552), EC 3.5.99.6
   H2O + D-Glucosamine phosphate <=> NH3 + D-fructose-6-phosphate  (cytosol)

7. CDPglucose 4,6-hydro-lyase (rxn01750), EC 4.2.1.45
   CDP-glucose => H2O + CDP-4-dehydro-6-deoxy-D-glucose  (cytosol)

8. CDP-4-dehydro-3,6-dideoxy-D-glucose:NAD+ 3-oxydoreductase (rxn02432), EC 1.17.1.1
   NADH + H+ + CDP-4-dehydro-6-deoxy-D-glucose => H2O + NAD + CDP-4-dehydro-3,6-dideoxy-D-glucose  (cytosol)

9. rxn02974, EC 1.-.-.-, 1.1.1.342
   NADPH + H+ + CDP-4-dehydro-3,6-dideoxy-D-glucose => NADP + CDPparatose  (cytosol)

10. CDP-4-dehydro-3,6-dideoxy-D-glucose:NADP+ 3-oxydoreductase (rxn02433), EC 1.17.1.1
   NADPH + H+ + CDP-4-dehydro-6-deoxy-D-glucose => H2O + NADP + CDP-4-dehydro-3,6-dideoxy-D-glucose  (cytosol)

11. CTP:N-acylneuraminate cytidylyltransferase (rxn02943), EC 2.7.7.43
   CTP + NeuNGc => PPi + CMP-NeuNGc  (cytosol)

12. Acetyl-CoA:D-glucosamine-1-phosphate N-acetyltransferase (rxn03638), EC 2.3.1.157, 2.3.1.4
   Acetyl-CoA + D-Glucosamine1-phosphate => CoA + H+ + N-Acetyl-D-glucosamine1-phosphate  (cytosol)

13. UTP:N-acetyl-alpha-D-glucosamine-1-phosphate uridylyltransferase (rxn00293), EC 2.7.7.23
   UTP + N-Acetyl-D-glucosamine1-phosphate <=> PPi + UDP-N-acetylglucosamine  (cytosol)

14. UDP-N-acetyl-D-glucosamine 4-epimerase (rxn00295), EC 5.1.3.7
   UDP-N-acetylglucosamine <=> UDP-N-acetyl-D-galactosamine  (cytosol)

15. rxn04703, EC 1.1.1.-
   H2O + 2 NAD + UDP-N-acetyl-D-galactosamine => 2 NADH + 3 H+ + UDP-N-acetyl-D-galactosaminuronic acid  (cytosol)

16. UDP-N-acetyl-D-glucosamine 2-epimerase (rxn00297), EC 5.1.3.14
   UDP-N-acetylglucosamine <=> UDP-N-acetyl-D-mannosamine  (cytosol)

17. rxn01953, EC 3.1.4.-, 5.1.3.14
   H2O + UDP-N-acetyl-D-mannosamine => UDP + N-Acetyl-D-mannosamine  (cytosol)

18. UDP-N-acetyl-D-mannosamine:NAD+ 1-oxidoreductase (rxn02377), EC 1.1.1.-
   H2O + 2 NAD + UDP-N-acetyl-D-mannosamine => 2 NADH + 3 H+ + UDP-N-acetyl-D-mannosaminouronate  (cytosol)

19. Phosphoenolpyruvate:UDP-N-acetyl-D-glucosamine (rxn00461), EC 2.5.1.7
   UDP-N-acetylglucosamine + Phosphoenolpyruvate <=> Phosphate + H+ + UDP-N-acetylglucosamine enolpyruvate  (cytosol)

20. UDP-N-acetylmuramate:NADP+ oxidoreductase (rxn02284), EC 1.1.1.158
   NADH + H+ + UDP-N-acetylglucosamine enolpyruvate => NAD + UDP-MurNAc  (cytosol)

21. UDP-N-acetylmuramate:NADP+ oxidoreductase (rxn02285), EC 1.1.1.158
   NADPH + H+ + UDP-N-acetylglucosamine enolpyruvate => NADP + UDP-MurNAc  (cytosol)

22. rxn07474, EC 2.6.1.-
   2-Oxoglutarate + UDP-L-Ara4N => L-Glutamate + UDP-L-Ara4O  (cytosol)

23. rxn07476, EC 2.7.8.-
   Undecaprenylphosphate + UDP-L-Ara4FN <=> UDP + Undecaprenyl phosphate alpha-L-Ara4FN  (cytosol)

24. N-acetylmuramate 6-phosphate hydrolase (rxn08044), EC 4.2.1.126
   H2O + MurNAc 6-phosphate => D-Lactate + N-Acetyl-D-glucosamine 6-phosphate  (cytosol)

25. N-Acetyl-D-glucosamine 6-phosphate 2-epimerase (rxn01506), EC 5.1.3.9
   N-Acetyl-D-glucosamine 6-phosphate <=> N-Acetylmannosamine 6-phosphate  (cytosol)

26. N-Acetylneuraminate 9-phosphate pyruvate-lyase (rxn03064), EC 2.5.1.56, 2.5.1.57
   H2O + Phosphoenolpyruvate + N-Acetylmannosamine 6-phosphate => Phosphate + H+ + N-Acetylneuraminate 9-phosphate  (cytosol)